AGORA2 Staphylococcus aureus M1224: Urea cycle
Organism: Staphylococcus aureus M1224
6 reactions and 7 genes.

- Acetyl-CoA + L-glutamate → N-acetyl-L-glutamate(2-) + Coenzyme A + proton in the cytosol. N-acetylglutamate synthase (EC 2.3.1.1), encoded by 1169269.3.131_19_1.peg or 1169269.3.131_19_1.peg.
- N(2)-acetyl-L-ornithine + Water ⇌ Acetate + Ornithine in the cytosol. Acetylornithine deacetylase, reversible (EC 3.5.1.14, 3.5.1.16), encoded by 1169269.3.133_15.peg or 1169269.3.821_8.peg.
- Carbamoyl phosphate + Ornithine ⇌ L-citrulline + proton + hydrogenphosphate in the cytosol. ornithine carbamoyltransferase (EC 2.1.3.3), encoded by 1169269.3.1053_21.peg or 1169269.3.2536_21.peg.
- 2-acetamido-5-oxopentanoate + Nicotinamide adenine dinucleotide phosphate + hydrogenphosphate ⇌ N-acetyl-L-gamma-glutamyl phosphate(3-) + proton + Nicotinamide adenine dinucleotide phosphate - reduced in the cytosol. N-acetyl-g-glutamyl-phosphate reductase (EC 1.2.1.38), encoded by 1169269.3.130.peg.
- L-arginine + Water → Ornithine + Urea in the cytosol. Arginase (EC 3.5.3.1), encoded by WWC_RS14540.
- S-Adenosylmethioninamine + Putrescine → 5-Methylthioadenosine + proton + Spermidine in the cytosol. Spermidine Synthase (EC 2.5.1.16), no gene assigned.

Genes: 1169269.3.131_19_1.peg, 1169269.3.133_15.peg, 1169269.3.821_8.peg, 1169269.3.130.peg, WWC_RS14540, 1169269.3.1053_21.peg, 1169269.3.2536_21.peg